Vitamin B6 metabolism in Helicobacter cinaedi (strain PAGU611)
Subsystem of Path2Models BMID000000142345, a genome-scale metabolic model of Helicobacter cinaedi (strain PAGU611). It holds 3 reactions and 3 genes.
The model assigns no subsystems; reactions are grouped by the KEGG pathway of their KEGG reaction, so a group may be only a fragment of its pathway. Arrows are two-way because the pipeline did not curate directions.

reaction | equation | compartment | EC | gene rule | PMID
MNXR56517_i: NAD-dependent threonine 4-phosphate dehydrogenase | 2 H(+) + NADH(2-) + (2S)-2-amino-3-oxo-4-(phosphonatooxy)butanoate ⇌ 4-(phosphonooxy)-L-threonine + NAD(+) | intracellular | 1.1.1.262 | pdxA [HCN_1724] | -
MNXR239_i: O-Phospho-4-hydroxy-L-threonine phospho-lyase (adding water) | H2O + 4-(phosphonooxy)-L-threonine ⇌ 4-hydroxy-L-threonine + phosphate | intracellular | 4.2.3.1 | thrC [HCN_0398] | -
MNXR8716_i: pyridoxine 5'-phosphate synthase | H(+) + 2 H2O + pyridoxine 5'-phosphate(2-) + phosphate ⇌ 3-ammonio-2-oxopropyl phosphate(1-) + 1-deoxy-D-xylulose 5-phosphate(2-) | intracellular | 2.6.99.2 | HCN_RS08660 [HCN_1725] | -

Genes: thrC, pdxA, HCN_RS08660